One subsystem of Faecimonas_gallistercoris_corn_gapFilled_adapted (ParkinsonLab/Chicken_microbiome), a genome-scale metabolic model of an organism or community that the file does not name: 32 reactions and 2 genes.

- H+ + NADH + But-2-enoyl-[acyl-carrier protein] → NAD + Butyryl-ACP in the cytosol. Butyryl-[acyl-carrier protein]:malonyl-CoA C-acyltransferase(decarboxylating, oxoacyl- and enoyl-reducing) (EC 2.3.1.85, 2.3.1.86), encoded by k141_313_29359_27683. KEGG R04429; MetaNetX MNXR108883.
- H+ + Butyryl-ACP + Malonyl-acyl-carrierprotein- → CO2 + 3-Oxohexanoyl-[acp] + ACP in the cytosol. butyryl-[acyl-carrier protein]:malonyl-[acyl-carrier-protein] C-acyltransferase (decarboxylating) (EC 2.3.1.85, 2.3.1.86), encoded by k141_313_29359_27683. KEGG R04952; MetaNetX MNXR109245.
- NADP + D-3-Hydroxyhexanoyl-[acp] ⇌ H+ + NADPH + 3-Oxohexanoyl-[acp] in the cytosol. (3R)-3-Hydroxyhexanoyl-[acyl-carrier-protein]:NADP+ oxidoreductase (EC 2.3.1.85, 2.3.1.86), encoded by k141_313_29359_27683. KEGG R04953; MetaNetX MNXR94952.
- H+ + NADH + (2E)-Dodecenoyl-[acp] → NAD + Dodecanoyl-ACP in the cytosol. Dodecanoyl-[acyl-carrier protein]:malonyl-CoA C-acyltransferase(decarboxylating, oxoacyl- and enoyl-reducing) (EC 2.3.1.85, 2.3.1.86), encoded by k141_313_29359_27683. KEGG R04724; MetaNetX MNXR109080.
- H+ + Dodecanoyl-ACP + Malonyl-acyl-carrierprotein- → CO2 + 3-oxotetradecanoyl-acp + ACP in the cytosol. dodecanoyl-[acyl-carrier-protein]:malonyl-[acyl-carrier-protein] C-acyltransferase (decarboxylating) (EC 2.3.1.85, 2.3.1.86), encoded by k141_313_29359_27683. KEGG R04726; MetaNetX MNXR109082.
- NADP + HMA ⇌ H+ + NADPH + 3-oxotetradecanoyl-acp in the cytosol. (3R)-3-Hydroxytetradecanoyl-[acyl-carrier-protein]:NADP+ oxidoreductase (EC 2.3.1.85, 2.3.1.86), encoded by k141_313_29359_27683. KEGG R04566; MetaNetX MNXR94944.
- H2O + Dodecanoyl-ACP → H+ + ACP + ddca in the cytosol. Dodecanoyl-[acyl-carrier-protein] hydrolase (EC 3.1.2.21), encoded by k141_314_5188_3455. KEGG R04014; MetaNetX MNXR108591.
- D-3-Hydroxyhexanoyl-[acp] ⇌ H2O + (2E)-Hexenoyl-[acp] in the cytosol. (3R)-3-Hydroxybutanoyl-[acyl-carrier-protein] hydro-lyase (EC 2.3.1.85, 2.3.1.86), encoded by k141_313_29359_27683. KEGG R04954; MetaNetX MNXR94887.
- H+ + NADH + (2E)-Hexenoyl-[acp] → NAD + Hexanoyl-ACP in the cytosol. Hexanoyl-[acyl-carrier protein]:malonyl-CoA C-acyltransferase(decarboxylating, oxoacyl- and enoyl-reducing) (EC 2.3.1.85, 2.3.1.86), encoded by k141_313_29359_27683. KEGG R04955; MetaNetX MNXR109246.
- H+ + Hexanoyl-ACP + Malonyl-acyl-carrierprotein- → CO2 + 3-oxooctanoyl-acp + ACP in the cytosol. hexanoyl-[acyl-carrier protein]:malonyl-[acyl-carrier-protein] C-acyltransferase (decarboxylating) (EC 2.3.1.85, 2.3.1.86), encoded by k141_313_29359_27683. KEGG R04957; MetaNetX MNXR109248.
- NADP + (R)-3-Hydroxyoctanoyl-[acyl-carrier protein] ⇌ H+ + NADPH + 3-oxooctanoyl-acp in the cytosol. (3R)-3-Hydroxyoctanoyl-[acyl-carrier-protein]:NADP+ oxidoreductase (EC 2.3.1.85, 2.3.1.86), encoded by k141_313_29359_27683. KEGG R04536; MetaNetX MNXR94953.
- R-3-hydroxypalmitoyl-acyl-carrierprotein- ⇌ H2O + (2E)-Hexadecenoyl-[acp] in the cytosol. (3R)-3-Hydroxypalmitoyl-[acyl-carrier-protein] hydro-lyase (EC 2.3.1.85, 2.3.1.86), encoded by k141_313_29359_27683. KEGG R04544; MetaNetX MNXR94881.
- H+ + NADH + (2E)-Hexadecenoyl-[acp] → NAD + hexadecanoyl-acp in the cytosol. Hexadecanoyl-[acyl-carrier protein]:malonyl-CoA C-acyltransferase(decarboxylating, oxoacyl- and enoyl-reducing) (EC 2.3.1.85, 2.3.1.86), encoded by k141_313_29359_27683. KEGG R04969; MetaNetX MNXR109258.
- (R)-3-Hydroxyoctanoyl-[acyl-carrier protein] → H2O + (2E)-Octenoyl-[acp] in the cytosol. (3R)-3-Hydroxybutanoyl-[acyl-carrier-protein] hydro-lyase (EC 2.3.1.85, 2.3.1.86), encoded by k141_313_29359_27683. KEGG R04537; MetaNetX MNXR94888.
- H+ + NADH + (2E)-Octenoyl-[acp] → NAD + Octanoyl-ACP in the cytosol. Octanoyl-[acyl-carrier protein]:malonyl-CoA C-acyltransferase(decarboxylating, oxoacyl- and enoyl-reducing) (EC 2.3.1.85, 2.3.1.86), encoded by k141_313_29359_27683. KEGG R04958; MetaNetX MNXR109249.
- H+ + Octanoyl-ACP + Malonyl-acyl-carrierprotein- → CO2 + 3-oxodecanoyl-acp + ACP in the cytosol. Octanoyl-[acyl-carrier protein]:malonyl-[acyl-carrier-protein] C-acyltransferase (decarboxylating) (EC 2.3.1.85, 2.3.1.86), encoded by k141_313_29359_27683. KEGG R04960; MetaNetX MNXR109251.
- H+ + NADPH + 3-oxodecanoyl-acp → NADP + (R)-3-Hydroxydecanoyl-[acyl-carrier protein] in the cytosol. (3R)-3-Hydroxydecanoyl-[acyl-carrier-protein]:NADP+ oxidoreductase (EC 2.3.1.85, 2.3.1.86), encoded by k141_313_29359_27683. KEGG R04534; MetaNetX MNXR94941.
- (R)-3-Hydroxydecanoyl-[acyl-carrier protein] ⇌ H2O + (2E)-Decenoyl-[acp] in the cytosol. (3R)-3-Hydroxybutanoyl-[acyl-carrier-protein] hydro-lyase (EC 2.3.1.85, 2.3.1.86), encoded by k141_313_29359_27683. KEGG R04535; MetaNetX MNXR94876.
- H+ + NADH + (2E)-Decenoyl-[acp] → NAD + Decanoyl-ACP in the cytosol. Decanoyl-[acyl-carrier protein]:malonyl-CoA C-acyltransferase(decarboxylating, oxoacyl- and enoyl-reducing) (EC 2.3.1.85, 2.3.1.86), encoded by k141_313_29359_27683. KEGG R04961; MetaNetX MNXR109252.
- H+ + Decanoyl-ACP + Malonyl-acyl-carrierprotein- → CO2 + 3-oxododecanoyl-acp + ACP in the cytosol. Decanoyl-[acyl-carrier protein]:malonyl-[acyl-carrier-protein] C-acyltransferase (decarboxylating) (EC 2.3.1.85, 2.3.1.86), encoded by k141_313_29359_27683. KEGG R04963; MetaNetX MNXR109254.
- NADP + D-3-Hydroxydodecanoyl-[acp] ⇌ H+ + NADPH + 3-oxododecanoyl-acp in the cytosol. (3R)-3-Hydroxydodecanoyl-[acyl-carrier-protein]:NADP+ oxidoreductase (EC 2.3.1.85, 2.3.1.86), encoded by k141_313_29359_27683. KEGG R04964; MetaNetX MNXR94942.
- H2O + Decanoyl-ACP → H+ + ACP + Decanoate in the cytosol. fatty-acyl-ACP hydrolase (EC 3.1.2.14), no gene assigned. KEGG R08158; MetaNetX MNXR111735.
- H2O + Octanoyl-ACP → H+ + ACP + octanoate in the cytosol. fatty-acyl-ACP hydrolase (EC 3.1.2.14), no gene assigned. KEGG R08157; MetaNetX MNXR111734.
- HMA ⇌ H2O + (2E)-Tetradecenoyl-[acp] in the cytosol. (3R)-3-Hydroxypalmitoyl-[acyl-carrier-protein] hydro-lyase (EC 2.3.1.85, 2.3.1.86), encoded by k141_313_29359_27683. KEGG R04568; MetaNetX MNXR94879.
- H+ + NADH + (2E)-Tetradecenoyl-[acp] → NAD + Myristoyl-ACP in the cytosol. Tetradecanoyl-[acyl-carrier protein]:malonyl-CoA C-acyltransferase(decarboxylating, oxoacyl- and enoyl-reducing) (EC 2.3.1.85, 2.3.1.86), encoded by k141_313_29359_27683. KEGG R04966; MetaNetX MNXR109255.
- H+ + Myristoyl-ACP + Malonyl-acyl-carrierprotein- → CO2 + 3-oxohexadecanoyl-acp + ACP in the cytosol. Tetradecanoyl-[acyl-carrier protein]:malonyl-[acyl-carrier-protein] C-acyltransferase (decarboxylating) (EC 2.3.1.85, 2.3.1.86), encoded by k141_313_29359_27683. KEGG R04968; MetaNetX MNXR109257.
- NADP + R-3-hydroxypalmitoyl-acyl-carrierprotein- ⇌ H+ + NADPH + 3-oxohexadecanoyl-acp in the cytosol. (3R)-3-Hydroxypalmitoyl-[acyl-carrier-protein]:NADP+ oxidoreductase (EC 2.3.1.85, 2.3.1.86), encoded by k141_313_29359_27683. KEGG R04543; MetaNetX MNXR94946.
- H2O + Myristoyl-ACP → H+ + ACP + Myristic acid in the cytosol. fatty-acyl-ACP hydrolase (EC 3.1.2.14), no gene assigned. KEGG R08159; MetaNetX MNXR111736.
- NADP + (R)-3-Hydroxybutanoyl-[acyl-carrier protein] ⇌ H+ + NADPH + Acetoacetyl-ACP in the cytosol. (3R)-3-Hydroxybutanoyl-[acyl-carrier protein]:NADP+ oxidoreductase (EC 2.3.1.85, 2.3.1.86), encoded by k141_313_29359_27683. KEGG R04533; MetaNetX MNXR94951.
- H+ + Malonyl-acyl-carrierprotein- + Acetyl-ACP → CO2 + Acetoacetyl-ACP + ACP in the cytosol. Acyl-[acyl-carrier-protein]:malonyl-[acyl-carrier-protein] C-acyltransferase (decarboxylating) (EC 2.3.1.85, 2.3.1.86), encoded by k141_313_29359_27683. KEGG R04355; MetaNetX MNXR100912.
- H2O + Octadecanoyl-ACP → H+ + ACP + ocdca in the cytosol. fatty-acyl-ACP hydrolase (EC 3.1.2.14), no gene assigned.
- H2O + Stearoyl-[acyl-carrier protein] → H+ + ACP + ocdca in the cytosol. RXN-9548 (EC 3.1.2.14), no gene assigned.

Genes: k141_313_29359_27683, k141_314_5188_3455

Subsystem: palmitoleate biosynthesis I (from (5Z)-dodec-5-enoate)